Aminoacyl-tRNA biosynthesis in Escherichia coli 'BL21-Gold(DE3)pLysS AG'
Subsystem of Path2Models BMID000000141637, a genome-scale metabolic model of Escherichia coli 'BL21-Gold(DE3)pLysS AG'. It holds 23 reactions and 26 genes.
The model assigns no subsystems; reactions are grouped by the KEGG pathway of their KEGG reaction, so a group may be only a fragment of its pathway. Arrows are two-way because the pipeline did not curate directions.

- H(+) + phosphate + L-selenocysteinyl-tRNA(Sec) ⇌ selenophosphate + L-seryl-tRNA(Sec) in the intracellular. selenophosphate:L-seryl-tRNASec selenium transferase (EC 2.9.1.1), encoded by ECBD_0139. KEGG R08219.
- H(+) + ATP + L-serine + tRNA(Sec) ⇌ diphosphate(3-) + AMP + L-seryl-tRNA(Sec) in the intracellular. L-serine:tRNASec ligase (AMP-forming) (EC 6.1.1.11), encoded by ECBD_2702. KEGG R08218.
- ATP + L-glutamate + tRNA(Glu) ⇌ diphosphate(3-) + AMP + L-glutamyl-tRNA(Glu) in the intracellular. L-glutamate:tRNA(Glu) ligase (AMP-forming) (EC 6.1.1.17, 6.1.1.24), encoded by ECBD_1276. KEGG R05578.
- H(+) + diphosphate(3-) + AMP + L-isoleucyl-tRNA(Ile) ⇌ L-isoleucine zwitterion + ATP + tRNA(Ile) in the intracellular. L-Isoleucine:tRNA(Ile) ligase (AMP-forming) (EC 6.1.1.5), encoded by ECBD_3590. KEGG R03656.
- H(+) + diphosphate(3-) + AMP + Asn-tRNA(Asn) ⇌ L-asparagine zwitterion + ATP + tRNA(Asn) in the intracellular. L-Asparagine:tRNA(Asn) ligase (AMP-forming) (EC 6.1.1.22), encoded by ECBD_2665. KEGG R03648.
- H(+) + diphosphate(3-) + AMP + L-histidyl-tRNA(His) ⇌ L-histidine zwitterion + ATP + tRNA(His) in the intracellular. L-Histidine:tRNA(His) ligase (AMP-forming) (EC 6.1.1.21), encoded by ECBD_1172. KEGG R03655.
- H(+) + diphosphate(3-) + AMP + L-phenylalanyl-tRNA(Phe) ⇌ ATP + tRNA(Phe) + L-phenylalanine in the intracellular. L-Phenylalanine:tRNA(Ala) ligase (AMP-forming) (EC 6.1.1.20), encoded by ECBD_1931 or ECBD_1932. KEGG R03660.
- 2 H(+) + diphosphate(3-) + AMP + Arg-tRNA(Arg) ⇌ ATP + L-argininium(1+) + tRNA(Arg) in the intracellular. L-Arginine:tRNA(Arg) ligase (AMP-forming) (EC 6.1.1.19), encoded by ECBD_1762. KEGG R03646.
- H(+) + diphosphate(3-) + AMP + Gln-tRNA(Gln) ⇌ ATP + L-glutamine zwitterion + tRNA(Gln) in the intracellular. L-Glutamine:tRNA(Gln) ligase (AMP-forming) (EC 6.1.1.18), encoded by ECBD_2981. KEGG R03652.
- H(+) + ATP + L-cysteine zwitterion + tRNA(Cys) ⇌ diphosphate(3-) + AMP + L-cysteinyl-tRNA(Cys) in the intracellular. L-Cysteine:tRNA(Cys) ligase (AMP-forming) (EC 6.1.1.16), encoded by ECBD_3132. KEGG R03650.
- H(+) + diphosphate(3-) + AMP + glycyl-tRNA(Gly) ⇌ glycine + ATP + tRNA(Gly) in the intracellular. glycine:tRNA(Gly) ligase (AMP-forming) (EC 6.1.1.14), encoded by ECBD_0175 or ECBD_0176. KEGG R03654.
- ATP + L-aspartate(1-) + tRNA(Asp) ⇌ diphosphate(3-) + AMP + L-aspartyl-tRNA(Asn) in the intracellular. L-Aspartate:tRNA(Asp) ligase (AMP-forming) (EC 6.1.1.12, 6.1.1.23), encoded by ECBD_1772. KEGG R05577.
- H(+) + diphosphate(3-) + AMP + L-seryl-tRNA(Ser) ⇌ ATP + L-serine + tRNA(Ser) in the intracellular. L-Serine:tRNA(Ser) ligase (AMP-forming) (EC 6.1.1.11), encoded by ECBD_2702. KEGG R03662.
- H(+) + diphosphate(3-) + AMP + Met-tRNA(Met) ⇌ ATP + L-methionine zwitterion + tRNA(Met) in the intracellular. L-Methionine:tRNAMet ligase (AMP-forming) (EC 6.1.1.10), encoded by ECBD_1544. KEGG R03659.
- H(+) + diphosphate(3-) + AMP + L-valyl-tRNA(Val) ⇌ L-valine zwitterion + ATP + tRNA(Val) in the intracellular. L-Valine:tRNAVal ligase (AMP-forming) (EC 6.1.1.9), encoded by ECBD_3778. KEGG R03665.
- H(+) + diphosphate(3-) + AMP + Ala-tRNA(Ala) ⇌ ATP + L-alanine zwitterion + tRNA(Ala) in the intracellular. L-Alanine:tRNA(Ala) ligase (AMP-forming) (EC 6.1.1.7), encoded by ECBD_1028. KEGG R03038.
- H(+) + ATP + L-lysinium(1+) + MNXM95609 ⇌ diphosphate(3-) + AMP + L-lysyl-tRNA(Lys) in the intracellular. L-Lysine:tRNALys ligase (AMP-forming) (EC 6.1.1.6), encoded by ECBD_0847 or ECBD_3874 or ECBD_3901. KEGG R03658.
- H(+) + diphosphate(3-) + AMP + Leu-tRNA(Leu) ⇌ L-leucine zwitterion + ATP + tRNA(Leu) in the intracellular. L-Leucine:tRNA(Leu) ligase (AMP-forming) (EC 6.1.1.4), encoded by ECBD_3009. KEGG R03657.
- H(+) + diphosphate(3-) + AMP + L-threonyl-tRNA(Thr) ⇌ L-threonine zwitterion + ATP + tRNA(Thr) in the intracellular. L-Threonine:tRNA(Thr) ligase (AMP-forming) (EC 6.1.1.3), encoded by ECBD_1926. KEGG R03663.
- H(+) + diphosphate(3-) + AMP + L-tryptophyl-tRNA(Trp) ⇌ ATP + tRNA(Trp) + L-tryptophan zwitterion in the intracellular. L-Tryptophan -tRNA(Trp) ligase (AMP-forming) (EC 6.1.1.2), encoded by ECBD_0363. KEGG R03664.
- H(+) + diphosphate(3-) + AMP + L-tyrosyl-tRNA(Tyr) ⇌ ATP + L-tyrosine zwitterion + tRNA(Tyr) in the intracellular. L-Tyrosine:tRNA(Tyr) ligase (AMP-forming) (EC 6.1.1.1), encoded by ECBD_2006. KEGG R02918.
- H(+) + diphosphate(3-) + AMP + L-prolyl-tRNA(Pro) ⇌ L-proline + ATP + tRNA(Pro) in the intracellular. L-proline:tRNA(Pro) ligase (AMP-forming) (EC 6.1.1.15), encoded by ECBD_3424. KEGG R03661.
- (6S)-5,6,7,8-tetrahydrofolate + N-formylmethionyl-tRNA(fMet) ⇌ 10-formyltetrahydrofolate(2-) + Met-tRNA(Met) in the intracellular. 10-Formyltetrahydrofolate:L-methionyl-tRNA N-formyltransferase (EC 2.1.2.9), encoded by ECBD_0464. KEGG R03940.